32021.6 (emmamglass/PATHGENN): Pentose phosphate pathway
Organism: Campylobacter jejuni subsp. doylei
16 reactions and 23 genes.
The model file names no subsystems; reactions are grouped by the subsystem or pathway that their identifiers have in BiGG, VMH, KEGG or MetaCyc, so a group may be only a fragment of its pathway.
Gene identifiers with a prefix, such as twi:Thewi_0157, appear to be sequence matches in KEGG and can belong to other species.

1. 5-phosphoribose isomerase, EC 5.3.1.6
   ribose-5-phosphate <-> D-Ribulose5-phosphate  (cytosol)
   Genes: twi:Thewi_0157 or cjd:JJD26997_0889 or pcay:FRD00_24375

2. Erythrose-4-Phosphate Epimerase, EC 5.1.3.1
   D-Ribulose5-phosphate <-> D-Xylulose5-phosphate  (cytosol)
   Genes: cjd:JJD26997_1488

3. Transketolase, EC 2.2.1.1
   alpha-D-Ribose 5-phosphate + D-Xylulose5-phosphate <-> Glyceraldehyde3-phosphate + Sedoheptulose7-phosphate  (cytosol)
   Genes: cjd:JJD26997_2005 or cux:CUP3940_1440 or cux:CUP3940_1439

4. Transaldolase, EC 2.2.1.2
   Glyceraldehyde3-phosphate + Sedoheptulose7-phosphate <-> D-fructose-6-phosphate + D-Erythrose4-phosphate  (cytosol)
   Genes: cjd:JJD26997_1690

5. D-Fructose 6-phosphate:D-glyceraldehyde-3-phosphate glycolaldehyde transferase, EC 2.2.1.1
   D-Xylulose5-phosphate + D-Erythrose4-phosphate <-> 6-O-phosphonato-beta-D-fructofuranose + Glyceraldehyde3-phosphate  (cytosol)
   Genes: cjd:JJD26997_2005 or cux:CUP3940_1440 or cux:CUP3940_1439

6. 2-Dehydro-3-Deoxy-D-Gluconate-6-Phosphate D-Glyceraldehyde-3-Phosphate-Lyase, EC 4.1.2.-, 4.1.2.14
   2-Keto-3-deoxy-6-phosphogluconate <-> Pyruvate + Glyceraldehyde3-phosphate  (cytosol)
   Genes: cjd:JJD26997_1272

7. 2-Deoxy-D-Ribose-5-Phosphate Acetaldehyde-Lyase (D-Glyceraldehyde-3-Phosphate-Forming), EC 4.1.2.4
   deoxyribose-5-phosphate <-> Acetaldehyde + Glyceraldehyde3-phosphate  (cytosol)
   Genes: tid:Thein_0176

8. D-Glucono-1,5-lactone lactonohydrolase, EC 3.1.1.17
   Gluconolactone + H2O <-> GLCN + H+  (cytosol)
   Genes: ala:BFG52_08580

9. D-Gluconate:(acceptor) 2-oxidoreductase, EC 1.1.99.3
   GLCN + FAD <-> 2-Dehydro-D-gluconate + FADH2  (cytosol)
   Genes: cju:C8J_0390 or cje:Cj0415 or cje:Cj0414

10. Phosphoglucomutase, EC 5.4.2.2, 5.4.2.7
   Ribose 1-phosphate <-> alpha-D-Ribose 5-phosphate  (cytosol)
   Genes: stur:STURON_00823 or cjd:JJD26997_1740

11. 5-phosphoribose pyrophosphorylase, EC 2.7.6.1
   ATP + ribose-5-phosphate <-> AMP + H+ + PRPP  (cytosol)
   Genes: cjd:JJD26997_0896

12. ATP:(R)-glycerate 2-phosphotransferase, EC 2.7.1.-, 2.7.1.165, 2.7.1.31
   ATP + Glycerate <-> ADP + H+ + 2-Phospho-D-glycerate  (cytosol)
   Genes: tni:TVNIR_3182

13. ATP:2-dehydro-3-deoxy-D-gluconate 6-phosphotransferase, EC 2.7.1.45
   ATP + 2-keto-3-deoxygluconate <-> ADP + H+ + 2-Dehydro-3-deoxy-D-galactonate 6-phosphate  (cytosol)
   Genes: llp:GH975_03455 or sulz:C1J03_17390

14. 6-phosphoglucose dehydrogenase, EC 1.1.1.49
   NADP + beta-D-Glucose 6-phosphate <-> NADPH + H+ + 6-phospho-D-glucono-1-5-lactone  (cytosol)
   Genes: cjd:JJD26997_1270

15. 6-Phosphogluconolactonase, EC 3.1.1.31
   6-phospho-D-glucono-1-5-lactone + H2O <-> H+ + 6-Phospho-D-gluconate  (cytosol)
   Genes: cjd:JJD26997_1269

16. 6-Phospho-D-gluconate hydro-lyase(2-dehydro-3-deoxy-6-phospho-D-gluconate-forming), EC 4.2.1.12
   6-Phospho-D-gluconate -> 2-Dehydro-3-deoxy-D-galactonate 6-phosphate + H2O  (cytosol)
   Genes: cjd:JJD26997_1271

Genes: twi:Thewi_0157, cjd:JJD26997_0889, pcay:FRD00_24375, cjd:JJD26997_1690, cjd:JJD26997_1488, cjd:JJD26997_1271, cjd:JJD26997_2005, cux:CUP3940_1440, cux:CUP3940_1439, cju:C8J_0390, cje:Cj0415, cje:Cj0414, ala:BFG52_08580, stur:STURON_00823, cjd:JJD26997_1740, cjd:JJD26997_1272, cjd:JJD26997_0896, tni:TVNIR_3182, tid:Thein_0176, llp:GH975_03455, sulz:C1J03_17390, cjd:JJD26997_1269, cjd:JJD26997_1270